bin_005 (David-Lee86/min-com-choc): CDP-diacylglycerol biosynthesis II
Organism: an organism or community that the file does not name
4 reactions and 5 genes.

reaction | equation | compartment | EC | gene rule | PMID
GLYC3PDEHYDROGBIOSYN-RXN: sn-Glycerol-3-phosphate:NAD+ 2-oxidoreductase | glycerone phosphate + NAD(P)H + H+ → sn-glycerol 3-phosphate + NAD(P)+ | cytosol | - | bin_005_contig30_29913_30923_- | -
RXN-10462: Glycerol-3-phosphate O-acyltransferase | an acyl-[acyl-carrier protein] + sn-glycerol 3-phosphate → a 2-lysophosphatidate + a soluble [acyl-carrier protein] | cytosol | - | (bin_005_contig30_94195_95241_-) or (bin_005_contig21_35206_35838_-) | -
1-ACYLGLYCEROL-3-P-ACYLTRANSFER-RXN: 1-acylglycerol-3-phosphate O-acyltransferase | an acyl-[acyl-carrier protein] + a 2-lysophosphatidate → a phosphatidate + a soluble [acyl-carrier protein] | cytosol | - | bin_005_contig6_158448_159092_- | -
CDPDIGLYSYN-RXN: CDP diglyceride pyrophosphorylase | CTP + a phosphatidate + H+ → a CDP-diacylglycerol + diphosphate | cytosol | - | bin_005_contig6_77636_78430_+ | -